Fatty acid oxidation in Listeria monocytogenes
Subsystem of Listeria_monocytogenes_SLCC_2378 (opencobra/cobratoolbox), a genome-scale metabolic model of Listeria monocytogenes. It holds 19 reactions and 5 genes.

reaction | equation | compartment | EC | gene rule | PMID
acetyl-CoA C-acyltransferase (butanoyl-CoA) (r) | Acetyl-CoA + Butanoyl-CoA <=> CoA + 3-Oxohexanoyl-CoA | cytosol | 2.3.1.16, 2.3.1.9 | 879088.6.peg.1435 or 879088.6.peg.1435 | -
acetyl-CoA C-acyltransferase (hexanoyl-CoA) (r) | Acetyl-CoA + Hexanoyl-CoA (n-C6:0CoA) <=> CoA + 3-Oxooctanoyl-CoA | cytosol | 2.3.1.9 | 879088.6.peg.1435 | -
acetyl-CoA C-acyltransferase (octanoyl-CoA) (r) | Acetyl-CoA + Octanoyl-CoA (n-C8:0CoA) <=> CoA + 3-Oxodecanoyl-CoA | cytosol | 2.3.1.16, 2.3.1.9 | 879088.6.peg.1435 | -
acetyl-CoA C-acyltransferase (decanoyl-CoA) (r) | Acetyl-CoA + Decanoyl-CoA (n-C10:0CoA) <=> CoA + 3-Oxododecanoyl-CoA | cytosol | 2.3.1.9 | 879088.6.peg.1435 | -
acetyl-CoA C-acyltransferase (dodecanoyl-CoA) (r) | Acetyl-CoA + Dodecanoyl-CoA (n-C12:0CoA) <=> CoA + 3-Oxotetradecanoyl-CoA | cytosol | 2.3.1.16, 2.3.1.9 | 879088.6.peg.1435 | -
Acetyl-CoA ACP transacylase | acyl carrier protein + Acetyl-CoA <=> CoA + Acetyl-ACP | cytosol | 2.3.1.-, 2.3.1.179, 2.3.1.180 | 879088.6.peg.2236 and 879088.6.peg.2235 | -
fatty-acid--CoA ligase (tetradecanoate) | CoA + ATP + tetradecanoate (n-C14:0) <=> AMP + Diphosphate + Tetradecanoyl-CoA (n-C14:0CoA) | cytosol | - | 879088.6.peg.376 | -
acetyl-CoA C-acyltransferase (tetradecanoyl-CoA) (r) | Acetyl-CoA + Tetradecanoyl-CoA (n-C14:0CoA) <=> CoA + 3-oxopalmitoyl-CoA(4-) | cytosol | 2.3.1.155, 2.3.1.16, 2.3.1.9 | 879088.6.peg.1435 | -
fatty-acid--CoA ligase (hexadecanoate) | CoA + ATP + Hexadecanoate (n-C16:0) <=> AMP + Diphosphate + Palmitoyl-CoA (n-C16:0CoA) | cytosol | 6.2.1.3 | 879088.6.peg.376 | -
fatty-acid--CoA ligase (hexadecenoate) | CoA + ATP + Hexadecenoate (n-C16:1) <=> AMP + Diphosphate + Hexadecenoyl-CoA (n-C16:1CoA) | cytosol | - | 879088.6.peg.376 | -
fatty-acid--CoA ligase (octadecanoate) | CoA + ATP + octadecanoate (n-C18:0) <=> AMP + Diphosphate + Stearoyl-CoA (n-C18:0CoA) | cytosol | 6.2.1.3 | 879088.6.peg.376 | -
fatty-acid--CoA ligase (octadecenoate) | CoA + ATP + octadecenoate (n-C18:1) <=> AMP + Diphosphate + Octadecenoyl-CoA (n-C18:1CoA) | cytosol | - | 879088.6.peg.376 | -
fatty-acid--CoA ligase (ANTEISO15) | CoA + ATP + Fatty acid (Anteiso-C15:0) <=> AMP + Diphosphate + fa4coa,Anteiso-C15:0 CoA Anteisopentadecanoyl-CoA | cytosol | - | 879088.6.peg.376 | -
fatty-acid--CoA ligase (ANTEISO17) | CoA + ATP + Fatty acid (Anteiso-C17:0) <=> AMP + Diphosphate + fa12coa,Anteiso-C17:0 CoA Anteisoheptadecanoyl-CoA | cytosol | - | 879088.6.peg.376 | -
fatty-acid--CoA ligase (ISO14) | CoA + ATP + Fatty acid (Iso-C14:0) <=> AMP + Diphosphate + fa1coa,Iso-C14:0 CoA Isotetradecanoyl-CoA | cytosol | - | 879088.6.peg.376 | -
fatty-acid--CoA ligase (ISO15) | CoA + ATP + Fatty acid (Iso-C15:0) <=> AMP + Diphosphate + fa3coa,Iso-C15:0 CoA Isopentadecanoyl-CoA | cytosol | - | 879088.6.peg.376 | -
fatty-acid--CoA ligase (ISO16) | CoA + ATP + Fatty acid (iso-C16:0) <=> AMP + Diphosphate + fa6coa,Iso-C16:0 CoA Isohexadecanoyl-CoA | cytosol | - | 879088.6.peg.376 | -
fatty-acid--CoA ligase (ISO17) | CoA + ATP + Fatty acid (Iso-C17:0) <=> AMP + Diphosphate + fa11coa, Iso-C17:0 CoA Isoheptadecanoyl-CoA | cytosol | - | 879088.6.peg.376 | -
Malonyl-CoA-ACP transacylase | acyl carrier protein + Malonyl-CoA <=> CoA + Malonyl-[acyl-carrier protein] | cytosol | 2.3.1.-, 2.3.1.0, 2.3.1.39 | 879088.6.peg.1833 | -